One subsystem of 1206730.4 (emmamglass/ProbioticsAndWomensHealth), a genome-scale metabolic model of Nocardia higoensis NBRC 100133: 7 reactions and 10 genes.
The model file names no subsystems; reactions are grouped by the subsystem or pathway that their identifiers have in BiGG, VMH, KEGG or MetaCyc, so a group may be only a fragment of its pathway.
The model names genes by KEGG entries, such as mcht:MCHIJ_29560. These are probably homologs, not this organism's own genes.

1. (+)-trans-carveol: NAD+ oxidoreductase, EC 1.1.1.275
   (+)-trans-Carveol + NAD ⇌ NADH + Carvol + H+  (cytosol)
   Genes: mcht:MCHIJ_29560 or fre:Franean1_4489 or mxe:MYXE_10650 or mnv:MNVI_09910 or rer:RER_04360 or hea:HL652_05835 or mfj:MFLOJ_57020

2. Carveol Dehydrogenase, EC 1.1.1.243
   NADP + (-)-trans-Carveol ⇌ NADPH + H+ + Carvol  (cytosol)
   Genes: ag:AAC25032

3. (+)-linalool,NADH:oxygen oxidoreductase (8-hydroxylating), EC 1.14.13.151
   (+)-Linalool + NADH + O2 + H+ → (E)-3,7-Dimethylocta-1,6-diene-3,8-diol + H2O + NAD  (cytosol)
   Genes: pla:Plav_0029 or sur:STAUR_6105

4. 8-hydroxylinalool,NADH:oxygen 8-oxidoreductase, EC 1.14.13.-, 1.14.13.151
   NADH + O2 + H+ + (E)-3,7-Dimethylocta-1,6-diene-3,8-diol → (2E)-6-hydroxy-2,6-dimethylocta-2,7-dienal + 2 H2O + NAD  (cytosol)
   Genes: pla:Plav_0029 or sur:STAUR_6105

5. (-)-linalool,NADH:oxygen oxidoreductase (8-hydroxylating), EC 1.14.13.151
   (-)-3,7-dimethyl-1,6-octadien-3-ol + NADH + O2 + H+ → H2O + NAD + (E)-3,7-Dimethylocta-1,6-diene-3,8-diol  (cytosol)
   Genes: pla:Plav_0029 or sur:STAUR_6105

6. (-)-Limonene,NADPH:oxygen oxidoreductase (6-hydroxylating), EC 1.14.13.48
   NADPH + O2 + H+ + Limonene → (-)-trans-Carveol + H2O + NADP  (cytosol)
   Genes: ag:AAC25032

7. (-)-Limonene,NADPH:oxygen oxidoreductase (7-hydroxylating), EC 1.14.13.49
   NADPH + O2 + H+ + Limonene → Perillyl alcohol + H2O + NADP  (cytosol)
   Genes: ag:AAC25032

Subsystem: Monoterpenoid biosynthesis